A KEGG organism pathway
Organism: Lactobacillus amylovorus GRL1118 (Prokaryotes > Bacteria > Bacilli > Lactobacillus)
Derived from the reference map by orthology, which does not show that the pathway is active here.

[Reaction sequence 1 (genes listed for only part of it)]
Step 1: IMP => Xanthosine 5'-phosphate. IMP + NAD+ + H2O <=> Xanthosine 5'-phosphate + NADH + H+ (R01130, EC 1.1.1.205). Catalysed by IMP dehydrogenase: LAB52_01030.
Step 2: Xanthosine 5'-phosphate => GMP. ATP + Xanthosine 5'-phosphate + Ammonia <=> AMP + Diphosphate + GMP (R01230, EC 6.3.5.2). Catalysed by GMP synthase (glutamine-hydrolysing): guaA (LAB52_01250). Alternatively: ATP + Xanthosine 5'-phosphate + L-Glutamine + H2O <=> AMP + Diphosphate + GMP + L-Glutamate (R01231, EC 6.3.5.2). Catalysed by GMP synthase (glutamine-hydrolysing): guaA.
Step 3: GMP <=> GDP. ATP + GMP <=> ADP + GDP (R00332, EC 2.7.4.8). Catalysed by guanylate kinase: gmk (LAB52_06820), LAB52_08735.
Step 4: GDP <=> GTP. Reaction R00330. No gene is listed for this step.

[Reaction sequence 2 (genes listed for only part of it)]
Step 1: IMP => N6-(1,2-Dicarboxyethyl)-AMP. GTP + IMP + L-Aspartate <=> GDP + Orthophosphate + N6-(1,2-Dicarboxyethyl)-AMP (R01135, EC 6.3.4.4). Catalysed by adenylosuccinate synthase: LAB52_09320.
Step 2: N6-(1,2-Dicarboxyethyl)-AMP => AMP. N6-(1,2-Dicarboxyethyl)-AMP <=> Fumarate + AMP (R01083, EC 4.3.2.2). Catalysed by adenylosuccinate lyase: LAB52_09315.
Step 3: AMP <=> ADP. ATP + AMP <=> 2 ADP (R00127, EC 2.7.4.3). Catalysed by adenylate kinase: adk (LAB52_01545).
Step 4: ADP <=> ATP. Reaction R00331. No gene is listed for this step.

[Reaction sequence 3 (genes listed for only part of it)]
Step 1: UMP <=> UDP. ATP + UMP <=> ADP + UDP (R00158, EC 2.7.4.22). Catalysed by uridylate kinase: pyrH (LAB52_06490).
Step 2: UDP <=> UTP. Reaction R00156. No gene is listed for this step.
Step 3: UTP => CTP. ATP + UTP + Ammonia <=> ADP + Orthophosphate + CTP (R00571, EC 6.3.4.2). Catalysed by CTP synthase: pyrG (LAB52_01200). Alternatively: ATP + UTP + L-Glutamine + H2O <=> ADP + Orthophosphate + CTP + L-Glutamate (R00573, EC 6.3.4.2). Catalysed by CTP synthase: pyrG.
Step 4: CTP <=> CDP. Reaction R00570. No gene is listed for this step.

[Reaction sequence 4 (genes listed for only part of it)]
Step 1: UDP <=> dUDP. Reaction R02018. No gene is listed for this step.
Step 2: dUDP <=> dUTP. Reaction R02331. No gene is listed for this step.
Step 3: dUTP => dUMP. dUTP + H2O <=> dUMP + Diphosphate (R02100, EC 3.6.1.23). Catalysed by dUTP diphosphatase: LAB52_01675.
Step 4: dUMP => dTMP. dUMP + 5,10-Methylenetetrahydrofolate <=> Dihydrofolate + dTMP (R02101, EC 2.1.1.45). Catalysed by thymidylate synthase: thyA (LAB52_04475).
Step 5: dTMP => dTDP. ATP + dTMP <=> ADP + dTDP (R02094, EC 2.7.4.9). Catalysed by dTMP kinase: tmk (LAB52_01860).
Step 6: dTDP <=> dTTP. Reaction R02093. No gene is listed for this step.

[Further reactions]
* Adenosine => Inosine. Adenosine + H2O <=> Inosine + Ammonia (R01560, EC 3.5.4.4). Catalysed by adenosine deaminase: LAB52_07740.
* Adenine <=> AMP. AMP + Diphosphate <=> Adenine + 5-Phospho-alpha-D-ribose 1-diphosphate (R00190, EC 2.4.2.7). Catalysed by adenine phosphoribosyltransferase: LAB52_06375.
* Hypoxanthine => IMP. IMP + Diphosphate <=> Hypoxanthine + 5-Phospho-alpha-D-ribose 1-diphosphate (R01132, EC 2.4.2.8). Catalysed by hypoxanthine phosphoribosyltransferase: LAB52_03035, LAB52_05325.
* GMP => IMP. IMP + Ammonia + NADP+ <=> GMP + NADPH + H+ (R01134, EC 1.7.1.7). Catalysed by GMP reductase: LAB52_09325.
* Deoxyguanosine => dGMP. ATP + Deoxyguanosine <=> ADP + dGMP (R01967, EC 2.7.1.113). Catalysed by deoxyguanosine kinase: LAB52_09565.
* Guanine => GMP. GMP + Diphosphate <=> Guanine + 5-Phospho-alpha-D-ribose 1-diphosphate (R01229, EC 2.4.2.22, 2.4.2.8). Catalysed by hypoxanthine phosphoribosyltransferase: LAB52_03035, LAB52_05325; xanthine phosphoribosyltransferase: LAB52_01230.
* dGMP <=> dGDP. ATP + dGMP <=> ADP + dGDP (R02090, EC 2.7.4.8). Catalysed by guanylate kinase: gmk, LAB52_08735.
* Uracil => UMP. UMP + Diphosphate <=> Uracil + 5-Phospho-alpha-D-ribose 1-diphosphate (R00966, EC 2.4.2.9). Catalysed by uracil phosphoribosyltransferase: upp (LAB52_03810); pyrimidine operon attenuation protein / uracil phosphoribosyltransferase: LAB52_02825, LAB52_07025.
* Uridine => UMP. ATP + Uridine <=> ADP + UMP (R00964, EC 2.7.1.48). Catalysed by uridine kinase: LAB52_02900.
* Uridine => UMP. GTP + Uridine <=> GDP + UMP (R00968, EC 2.7.1.48). Catalysed by uridine kinase: LAB52_02900.
* Cytidine => CMP. ATP + Cytidine <=> ADP + CMP (R00513, EC 2.7.1.48). Catalysed by uridine kinase: LAB52_02900.
* CMP <=> CDP. ATP + CMP <=> ADP + CDP (R00512, EC 2.7.4.25). Catalysed by CMP/dCMP kinase: LAB52_04825.
* Cytidine => CMP. GTP + Cytidine <=> GDP + CMP (R00517, EC 2.7.1.48). Catalysed by uridine kinase: LAB52_02900.
* dCMP => dUMP. dCMP + H2O <=> dUMP + Ammonia (R01663, EC 3.5.4.12). Catalysed by dCMP deaminase: LAB52_01095.
* dUMP => dUDP. ATP + dUMP <=> ADP + dUDP (R02098, EC 2.7.4.9). Catalysed by dTMP kinase: tmk.
* Deoxyuridine => dUMP. ATP + Deoxyuridine <=> ADP + dUMP (R02099, EC 2.7.1.21). Catalysed by thymidine kinase: LAB52_03790.
* dCMP <=> dCDP. ATP + dCMP <=> ADP + dCDP (R01665, EC 2.7.4.25). Catalysed by CMP/dCMP kinase: LAB52_04825.
* Thymidine => dTMP. ATP + Thymidine <=> ADP + dTMP (R01567, EC 2.7.1.21). Catalysed by thymidine kinase: LAB52_03790.
* Xanthine => Xanthosine 5'-phosphate. Xanthosine 5'-phosphate + Diphosphate <=> Xanthine + 5-Phospho-alpha-D-ribose 1-diphosphate (R02142, EC 2.4.2.22, 2.4.2.8). Catalysed by hypoxanthine phosphoribosyltransferase: LAB52_03035, LAB52_05325; xanthine phosphoribosyltransferase: LAB52_01230.
* ATP => dATP. dATP + Thioredoxin disulfide + H2O <=> ATP + Thioredoxin (R02014, EC 1.17.4.2). Catalysed by ribonucleoside-triphosphate reductase (thioredoxin): LAB52_00155.
* ATP => dATP. ATP + Formate <=> dATP + CO2 + H2O (R11634, EC 1.1.98.6). Catalysed by ribonucleoside-triphosphate reductase (formate): LAB52_00820.
* GTP => dGTP. dGTP + Thioredoxin disulfide + H2O <=> GTP + Thioredoxin (R02020, EC 1.17.4.2). Catalysed by ribonucleoside-triphosphate reductase (thioredoxin): LAB52_00155.
* GTP => dGTP. GTP + Formate <=> dGTP + CO2 + H2O (R11633, EC 1.1.98.6). Catalysed by ribonucleoside-triphosphate reductase (formate): LAB52_00820.
* UTP => dUTP. dUTP + Thioredoxin disulfide + H2O <=> UTP + Thioredoxin (R02023, EC 1.17.4.2). Catalysed by ribonucleoside-triphosphate reductase (thioredoxin): LAB52_00155.
* UTP => dUTP. UTP + Formate <=> dUTP + CO2 + H2O (R11635, EC 1.1.98.6). Catalysed by ribonucleoside-triphosphate reductase (formate): LAB52_00820.
* CTP => dCTP. dCTP + Thioredoxin disulfide + H2O <=> CTP + Thioredoxin (R02022, EC 1.17.4.2). Catalysed by ribonucleoside-triphosphate reductase (thioredoxin): LAB52_00155.
* CTP => dCTP. CTP + Formate <=> dCTP + CO2 + H2O (R11636, EC 1.1.98.6). Catalysed by ribonucleoside-triphosphate reductase (formate): LAB52_00820.
* XTP => Xanthosine 5'-phosphate. XTP + H2O <=> Xanthosine 5'-phosphate + Diphosphate (R02720, EC 3.6.1.66). Catalysed by XTP/dITP diphosphohydrolase: LAB52_02090.
* dITP => 2'-Deoxyinosine 5'-phosphate. dITP + H2O <=> 2'-Deoxyinosine 5'-phosphate + Diphosphate (R03531, EC 3.6.1.66). Catalysed by XTP/dITP diphosphohydrolase: LAB52_02090.
* dAMP <=> dADP. ATP + dAMP <=> ADP + dADP (R01547, EC 2.7.4.3). Catalysed by adenylate kinase: adk.
* Deoxyadenosine => dAMP. ATP + Deoxyadenosine <=> ADP + dAMP (R02089, EC 2.7.1.76). Catalysed by deoxyadenosine kinase: LAB52_09560.
* Deoxyadenosine => Deoxyinosine. Deoxyadenosine + H2O <=> Deoxyinosine + Ammonia (R02556, EC 3.5.4.4). Catalysed by adenosine deaminase: LAB52_07740.

Name of this pathway: Nucleotide metabolism - Lactobacillus amylovorus GRL1118
KEGG pathway lay01232
Class: Pathway map
